One subsystem of AGORA 1.03 Bifidobacterium scardovii JCM 12489 = DSM 13734, a genome-scale metabolic model of Bifidobacterium scardovii JCM 12489 = DSM 13734: 7 reactions and 2 genes.

- 2-Octaprenylphenol + H+ + NADPH + O2 -> 2-Octaprenyl-6-hydroxyphenol + H2O + NADP+ in the cytosol. R04987, encoded by g.239975.CDS.1309.
- 2-Octaprenyl-6-methoxyphenol + 2 ATP + 3 H2O + NAD+ -> 2-Octaprenyl-6-methoxy-1,4-benzoquinol + 2 ADP + 3 H+ + NADH + 2 phosphate in the cytosol. 2-octaprenyl-6-methoxyphenol hydroxylase (anaerobic), no gene assigned.
- 2-Octaprenyl-6-methoxy-1,4-benzoquinol + S-Adenosyl-L-methionine -> 2-Octaprenyl-3-methyl-6-methoxy- 1,4-benzoquinol + S-Adenosyl-L-homocysteine + H+ in the cytosol. 2-Octaprenyl-6-methoxy-benzoquinol methylase (EC 2.1.1.201), no gene assigned.
- 2-Octaprenyl-3-methyl-6-methoxy- 1,4-benzoquinol + 2 ATP + 3 H2O + NAD+ -> 2-Octaprenyl-3-methyl-5-hydroxy-6-methoxy-1,4-benzoquinol + 2 ADP + 3 H+ + NADH + 2 phosphate in the cytosol. 2-Octaprenyl-3-methyl-6-methoxy-1,4-benzoquinol hydroxylase (anaerobic), no gene assigned.
- 2-Octaprenyl-3-methyl-5-hydroxy-6-methoxy-1,4-benzoquinol + S-Adenosyl-L-methionine -> S-Adenosyl-L-homocysteine + H+ + Ubiquinol-8 in the cytosol. 3-Dimethylubiquinonol 3-methyltransferase (EC 2.1.1.64), no gene assigned.
- 2-Octaprenylphenol + 2 ATP + 3 H2O + NAD+ -> 2-Octaprenyl-6-hydroxyphenol + 2 ADP + 3 H+ + NADH + 2 phosphate in the cytosol. 2-Octaprenylphenol hydroxylase (anaerobic), no gene assigned.
- 2-Oxoglutarate + H+ + Isochorismate -> 2-Succinyl-5-enolpyruvyl-6-hydroxy-3-cyclohexene-1-carboxylate + CO2 in the cytosol. 2-succinyl-5-enolpyruvyl-6-hydroxy-3-cyclohexene-1-carboxylic-acid synthase, encoded by g.239975.CDS.2664.

Genes: g.239975.CDS.1309, g.239975.CDS.2664

Subsystem: Ubiquinone and other terpenoid-quinone biosynthesis